EMBL GEMs Geodermatophilus obscurus DSM 43161: TCA cycle
Organism: Geodermatophilus obscurus DSM 43161
4 reactions and 6 genes.
The model file names no subsystems; reactions are grouped by the subsystem or pathway that their identifiers have in BiGG, VMH, KEGG or MetaCyc, so a group may be only a fragment of its pathway.

- 2-Oxoglutarate + CoA + H+ + Oxidized ferredoxin => CO2 + Succinyl-CoA + Reduced ferredoxin in the cytosol. 2-oxoglutarate synthase (rev) (EC 1.2.7.3), no gene assigned.
- ATP + Bicarbonate + Pyruvate => ADP + H+ + Oxaloacetate + Phosphate in the cytosol. Pyruvate carboxylase (EC 6.4.1.1), encoded by WP_075011970.1 or WP_075014442.1 or WP_083427497.1.
- NAD+ + Dihydrolipoamide => H+ + NADH + Lipoamide in the cytosol. Pyruvate dehydrogenase (dihydrolipoamide dehydrogenase) reversible (EC 1.8.1.4), encoded by WP_075011647.1 or (WP_075013422.1 and WP_075015315.1).
- 2-Oxoglutarate + H+ + Lipoamide <=> CO2 + S Succinyldihydrolipoamide in the cytosol. Oxoglutarate dehydrogenase (lipoamide) (EC 1.2.4.2), no gene assigned.